One subsystem of PJ (cumbof/muODE), a genome-scale metabolic model of an organism or community that the file does not name: 3 reactions and 2 genes.

reaction | equation | compartment | EC | gene rule | PMID
1-Deoxy-D-xylulose-5-phosphate pyruvate-lyase (carboxylating) | H+ + Pyruvate + Glyceraldehyde3-phosphate → CO2 + 1-deoxy-D-xylulose5-phosphate | cytosol | 2.2.1.7 | CP102285_1_116 | -
RXN-9787 | L-Cysteine + a [ThiI sulfur-carrier protein]-L-cysteine → L-Alanine + a ThiI persulfide | cytosol | 2.8.1.7 | CP102285_1_3667 | -
RXN-9788 | 2 Reducedferredoxin + a ThiI persulfide + Adenylated-ThiS-Proteins → AMP + 2 Oxidizedferredoxin + a [ThiI sulfur-carrier protein]-L-cysteine + C-terminal Gly-NH-CH(2)-C(O)SH residue | cytosol | 2.8.1.7 | CP102285_1_3667 | -

Subsystem: thiazole component of thiamine diphosphate biosynthesis I